A KEGG organism pathway
Organism: Alteromonas mediterranea U4 (Prokaryotes > Bacteria > other Gammaproteobacteria > Alteromonas)
Projected from a reference pathway through KEGG orthologs, so not all of it need apply to this organism.

Reactions:
- D-Ornithine <=> 5-Amino-2-oxopentanoic acid. D-Ornithine + 2-Oxo acid <=> 5-Amino-2-oxopentanoic acid + D-Amino acid (R02459, EC 2.6.1.21). Catalysed by D-alanine transaminase: I607_10915.
- D-Arginine <=> 5-Guanidino-2-oxopentanoate. D-Arginine + 2-Oxo acid <=> 5-Guanidino-2-oxopentanoate + D-Amino acid (R02924, EC 2.6.1.21). Catalysed by D-alanine transaminase: I607_10915.
- L-Arginine <=> D-Arginine (R00567, EC 5.1.1.10). Catalysed by amino-acid racemase: I607_18705.
- L-Alanine <=> D-Alanine (R00401, EC 5.1.1.1). Catalysed by alanine racemase: I607_02680.
- D-Alanine <=> Pyruvate. D-Alanine + 2-Oxoglutarate <=> Pyruvate + D-Glutamate (R01148, EC 2.6.1.21). Catalysed by D-alanine transaminase: I607_10915.
- D-Alanine => D-Alanyl-D-alanine. ATP + 2 D-Alanine <=> ADP + Orthophosphate + D-Alanyl-D-alanine (R01150, EC 6.3.2.4). Catalysed by D-alanine-D-alanine ligase: I607_14390.
- D-Alanine <=> Pyruvate. D-Amino acid + Pyruvate <=> 2-Oxo acid + D-Alanine (R01344, EC 2.6.1.21). Catalysed by D-alanine transaminase: I607_10915.
- L-Glutamine <=> D-Glutamine (R00579, EC 5.1.1.10). Catalysed by amino-acid racemase: I607_18705.
- D-Glutamine => D-Glutamate. D-Glutamine + H2O <=> D-Glutamate + Ammonia (R01579, EC 3.5.1.2). Catalysed by glutaminase: I607_13170.
- D-Glutamate => UDP-N-acetylmuramoyl-L-alanyl-D-glutamate. ATP + UDP-N-acetylmuramoyl-L-alanine + D-Glutamate <=> ADP + Orthophosphate + UDP-N-acetylmuramoyl-L-alanyl-D-glutamate (R02783, EC 6.3.2.9). Catalysed by UDP-N-acetylmuramoylalanine--D-glutamate ligase: I607_14410.
- L-Serine <=> D-Serine (R00589, EC 5.1.1.10). Catalysed by amino-acid racemase: I607_18705.
- L-Ornithine <=> D-Ornithine (R00672, EC 5.1.1.10). Catalysed by amino-acid racemase: I607_18705.
- D-Phenylalanine <=> Phenylpyruvate. D-Phenylalanine + 2-Oxoglutarate <=> Phenylpyruvate + D-Glutamate (R01582, EC 2.6.1.21). Catalysed by D-alanine transaminase: I607_10915.
- L-Cysteine <=> D-Cysteine (R00903, EC 5.1.1.10). Catalysed by amino-acid racemase: I607_18705.
- LL-2,6-Diaminoheptanedioate <=> meso-2,6-Diaminoheptanedioate (R02735, EC 5.1.1.7). Catalysed by diaminopimelate epimerase: dapF (I607_00945).
- meso-2,6-Diaminoheptanedioate => L-Lysine. meso-2,6-Diaminoheptanedioate <=> L-Lysine + CO2 (R00451, EC 4.1.1.20). Catalysed by diaminopimelate decarboxylase: I607_00950.
- L-Lysine <=> D-Lysine (R00460, EC 5.1.1.10). Catalysed by amino-acid racemase: I607_18705.
- D-Lysine => 6-Amino-2-oxohexanoate. D-Lysine + 2-Oxo acid <=> 6-Amino-2-oxohexanoate + D-Amino acid (R02851, EC 2.6.1.21). Catalysed by D-alanine transaminase: I607_10915.

The pathway described above: D-Amino acid metabolism - Alteromonas mediterranea U4
KEGG pathway amal00470
Class: Metabolism > Metabolism of other amino acids
